Pseudomonas_aeruginosa_W91453_SEED_model (liaochen1988/Source_code_for_Pseudomonas_Metabolomics_Paper): Phenylalanine, tyrosine and tryptophan biosynthesis
Organism: Pseudomonas aeruginosa
20 reactions and 27 genes.
The model file names no subsystems; reactions are grouped by the subsystem or pathway that their identifiers have in BiGG, VMH, KEGG or MetaCyc, so a group may be only a fragment of its pathway.

- ATP + Shikimate ⇌ ADP + H+ + 3-phosphoshikimate in the cytosol_0. ATP:shikimate 3-phosphotransferase (EC 2.7.1.71), encoded by fig|287.6639.peg.6173.
- Phosphoenolpyruvate + 3-phosphoshikimate → Phosphate + 5-O--1-Carboxyvinyl-3-phosphoshikimate in the cytosol_0. Phosphoenolpyruvate 3 phosphoshikimate 5 O 1 carboxyvinyl transferase (EC 2.5.1.19), encoded by unknown gene.
- 5-O--1-Carboxyvinyl-3-phosphoshikimate → Phosphate + Chorismate in the cytosol_0. 5 O 1 Carboxyvinyl 3 phosphoshikimate phosphate lyase chorismate forming (EC 4.2.3.5), encoded by fig|287.6639.peg.4021.
- L-Glutamine + Chorismate → Pyruvate + L-Glutamate + H+ + Anthranilate in the cytosol_0. Chorismate pyruvate-lyase (amino-accepting) (EC 4.1.3.27), encoded by (fig|287.6639.peg.681 and fig|287.6639.peg.656) or fig|287.6639.peg.4966.
- Anthranilate + PRPP → PPi + H+ + N-5-phosphoribosyl-anthranilate in the cytosol_0. N 5 Phospho D ribosylanthranilate pyrophosphate phosphoribosyl transferase (EC 2.4.2.18), encoded by fig|287.6639.peg.682.
- N-5-phosphoribosyl-anthranilate ⇌ 1-(2-carboxyphenylamino)-1-deoxyribulose 5-phosphate in the cytosol_0. N-(5-Phospho-beta-D-ribosyl)anthranilate ketol-isomerase (EC 5.3.1.24), encoded by fig|287.6639.peg.1993.
- H+ + 1-(2-carboxyphenylamino)-1-deoxyribulose 5-phosphate → H2O + CO2 + Indoleglycerol phosphate in the cytosol_0. 1 2 Carboxyphenylamino 1 deoxy D ribulose 5 phosphate carboxy lyasecyclizing (EC 4.1.1.48), encoded by fig|287.6639.peg.683.
- Indoleglycerol phosphate ⇌ Glyceraldehyde3-phosphate + indol in the cytosol_0. 1S 2R 1 C indol 3 ylglycerol 3 phosphate D glyceraldehyde 3 phosphate lyase (EC 4.1.2.8, 4.2.1.20), encoded by (fig|287.6639.peg.37 and fig|287.6639.peg.36) or fig|287.6639.peg.6450.
- L-Serine + indol → H2O + L-Tryptophan in the cytosol_0. L serine hydro lyase adding indole L tryptophan forming (EC 4.2.1.122, 4.2.1.20), encoded by (fig|287.6639.peg.36 and fig|287.6639.peg.37) or fig|287.6639.peg.6450.
- Chorismate → Prephenate in the cytosol_0. Chorismate pyruvatemutase (EC 5.4.99.5), encoded by fig|287.6639.peg.6389.
- NAD + Prephenate → NADH + CO2 + p-hydroxyphenylpyruvate in the cytosol_0. Prephenate:NAD+ oxidoreductase(decarboxylating) (EC 1.3.1.12), encoded by fig|287.6639.peg.1950.
- NADP + Prephenate → NADPH + CO2 + p-hydroxyphenylpyruvate in the cytosol_0. Prephenate:NADP+ oxidoreductase(decarboxylating) (EC 1.3.1.13), encoded by fig|287.6639.peg.1950.
- H+ + Prephenate → H2O + CO2 + Phenylpyruvate in the cytosol_0. prephenate hydro lyase decarboxylating phenylpyruvate forming (EC 4.2.1.51, 4.2.1.91), encoded by fig|287.6639.peg.1948 or fig|287.6639.peg.1621.
- Oxaloacetate + Pretyrosine ⇌ L-Aspartate + Prephenate in the cytosol_0. L arogenate 2 oxoglutarate aminotransferase (EC 2.6.1.57, 2.6.1.78), encoded by fig|287.6639.peg.1967 or fig|287.6639.peg.3046 or fig|287.6639.peg.1949 or fig|287.6639.peg.4832.
- NH3 + Chorismate → H2O + Pyruvate + H+ + Anthranilate in the cytosol_0. chorismate pyruvate lyase amino accepting anthranilate forming (EC 4.1.3.27), encoded by (fig|287.6639.peg.656 and fig|287.6639.peg.681) or fig|287.6639.peg.4966.
- NADP + Shikimate ⇌ NADPH + H+ + 3-Dehydroshikimate in the cytosol_0. Shikimate NADP 3 oxidoreductase (EC 1.1.1.25, 1.1.1.282), encoded by fig|287.6639.peg.25 or fig|287.6639.peg.268.
- H+ + Pretyrosine → H2O + CO2 + L-Phenylalanine in the cytosol_0. L arogenate hydro lyase decarboxylating L phenylalanine forming (EC 4.2.1.51, 4.2.1.91), encoded by fig|287.6639.peg.1621.
- H2O + Phosphoenolpyruvate + D-Erythrose4-phosphate → Phosphate + DAHP in the cytosol_0. Phosphoenolpyruvate D erythrose 4 phosphate C 1 carboxyvinyltransferase phosphate hydrolysing 2 carboxy 2 oxoethyl forming (EC 2.5.1.54, 4.1.2.15), encoded by (fig|287.6639.peg.3948 or fig|287.6639.peg.2218) and unknown gene and fig|287.6639.peg.2322.
- DAHP → Phosphate + 5-Dehydroquinate in the cytosol_0. 2 Dehydro 3 deoxy D arabino heptonate 7 phosphate phosphate lyase cyclyzing (EC 4.2.3.4), encoded by fig|287.6639.peg.6172.
- 5-Dehydroquinate → H2O + 3-Dehydroshikimate in the cytosol_0. 3-Dehydroquinate hydro-lyase (EC 4.2.1.10), encoded by fig|287.6639.peg.5971 or fig|287.6639.peg.269.

Genes: fig|287.6639.peg.37, fig|287.6639.peg.36, fig|287.6639.peg.6450, fig|287.6639.peg.6173, fig|287.6639.peg.1950, fig|287.6639.peg.6172, fig|287.6639.peg.681, fig|287.6639.peg.656, fig|287.6639.peg.4966, fig|287.6639.peg.6389, fig|287.6639.peg.25, fig|287.6639.peg.268, fig|287.6639.peg.1948, fig|287.6639.peg.1621, fig|287.6639.peg.4021, fig|287.6639.peg.1967, fig|287.6639.peg.3046, fig|287.6639.peg.1949, fig|287.6639.peg.4832, fig|287.6639.peg.1993, fig|287.6639.peg.682, fig|287.6639.peg.5971, fig|287.6639.peg.269, fig|287.6639.peg.3948, fig|287.6639.peg.2218, fig|287.6639.peg.2322, fig|287.6639.peg.683